Glycerolipid metabolism - Campylobacter jejuni subsp. jejuni 00-2425
KEGG pathway cjei00561
Organism: Campylobacter jejuni subsp. jejuni 00-2425 (Prokaryotes > Bacteria > Campylobacterota > Campylobacter)
The steps and any description are KEGG's general ones. This genome's genes are matched to them by orthology.
Class: Metabolism > Lipid metabolism

Reactions:
1-Acyl-sn-glycerol 3-phosphate => Phosphatidate. Phosphatidate + CoA <=> 1-Acyl-sn-glycerol 3-phosphate + Acyl-CoA (R02241, EC 2.3.1.51). Catalysed by 1-acyl-sn-glycerol-3-phosphate acyltransferase: N135_00566.
Acyl phosphate + sn-Glycerol 3-phosphate => 1-Acyl-sn-glycerol 3-phosphate. Acyl phosphate + sn-Glycerol 3-phosphate <=> 1-Acyl-sn-glycerol 3-phosphate + Orthophosphate (R12241, EC 2.3.1.275). Catalysed by acyl phosphate:glycerol-3-phosphate acyltransferase: N135_00402.
1,2-Diacyl-sn-glycerol => Phosphatidate. ATP + 1,2-Diacyl-sn-glycerol <=> ADP + Phosphatidate (R02240, EC 2.7.1.107). Catalysed by diacylglycerol kinase (ATP): N135_00149.
Glycerol <=> D-Glyceraldehyde. Glycerol + NADP+ <=> D-Glyceraldehyde + NADPH + H+ (R01041, EC 1.1.1.2). Catalysed by alcohol dehydrogenase (NADP+): N135_01635.
Acyl-[acyl-carrier protein] => Acyl phosphate. Acyl-[acyl-carrier protein] + Orthophosphate <=> Acyl phosphate + Acyl-carrier protein (R12240, EC 2.3.1.274). Catalysed by phosphate acyltransferase: N135_00375.
